Biosynthesis of ansamycins in Thermomicrobium roseum (strain ATCC 27502 / DSM 5159 / P-2)
Subsystem of Path2Models BMID000000140558, a genome-scale metabolic model of Thermomicrobium roseum (strain ATCC 27502 / DSM 5159 / P-2). It holds 1 reaction and 2 genes.
The model assigns no subsystems; reactions are grouped by the KEGG pathway of their KEGG reaction, so a group may be only a fragment of its pathway. Arrows are two-way because the pipeline did not curate directions.

reaction | equation | compartment | EC | gene rule | PMID
sedoheptulose-7-phosphate:D-glyceraldehyde-3-phosphate glycolaldehydetransferase | sedoheptulose 7-phosphate(2-) + 1-deoxy-1-imino-D-erythrose 4-phosphate <-> 3-amino-3-deoxy-D-fructose 6-phosphate + D-ribose 5-phosphate | intracellular | 2.2.1.-, 2.2.1.1 | trd_0476 or trd_0477 | -

Genes: trd_0476, trd_0477